One subsystem of AGORA2 Enterococcus faecium A17 Sv1, a genome-scale metabolic model of Enterococcus faecium A17 Sv1, version 2.01: 7 reactions and 6 genes.

1. DCMP Deaminase, EC 3.5.4.12
   dCMP + Water + proton <-> dUMP + Ammonium  (cytosol)
   Genes: SI3_RS11275
   Rhea 22927; KEGG R01663; MetaNetX MNXR97185

2. Deoxycytidine Deaminase, EC 3.5.4.5
   Deoxycytidine + Water + proton -> Deoxyuridine + Ammonium  (cytosol)
   Genes: SI3_RS03450
   Rhea 13436; KEGG R02485; MetaNetX MNXR97207

3. NAD dependent dihydoorotic acid dehydrogenase
   (S)-dihydroorotate + Nicotinamide adenine dinucleotide -> proton + Nicotinamide adenine dinucleotide - reduced + Orotate  (cytosol)
   Genes: 1157442.3.1563_11.peg or 1157442.3.1564_10.peg

4. DUTP Diphosphatase, EC 3.6.1.-, 3.6.1.23, 3.6.1.9
   dUTP + Water -> dUMP + proton + Diphosphate  (cytosol)
   Genes: SI3_RS05700
   Rhea 10251; KEGG R02100; MetaNetX MNXR97822

5. Cytidine Deaminase, EC 3.5.4.5
   Cytidine + Water + proton -> Ammonium + Uridine  (cytosol)
   Genes: SI3_RS03450
   Rhea 16072; KEGG R01878; MetaNetX MNXR97039

6. Pyrimidine-Nucleoside Phosphorylase (Uracil), EC 2.4.2.2, 2.4.2.3
   hydrogenphosphate + Uridine <-> alpha-D-Ribose 1-phosphate + uracil  (cytosol)
   Genes: SI3_RS03440
   Rhea 24391; KEGG R01876; MetaNetX MNXR103377

7. pyrimidine nucleoside phosphorylase cytosine, EC 2.4.2.2
   cytosine + alpha-D-Ribose 1-phosphate <-> Cytidine + hydrogenphosphate  (cytosol)
   Genes: SI3_RS03440
   MetaNetX MNXR4547

Subsystem: Pyrimidine catabolism